Alanine and Aspartate Metabolism in an organism or community that the file does not name
Subsystem of G62_carveme (liaochen1988/Deep_learning_metabolomics_Sergei), a genome-scale metabolic model of an organism or community that the file does not name. It holds 7 reactions and 6 genes.
The model file names no subsystems; reactions are grouped by the subsystem or pathway that their identifiers have in BiGG, VMH, KEGG or MetaCyc, so a group may be only a fragment of its pathway.

1. Alanine racemase (ALAR), EC 5.1.1.1
   L-Alanine <=> D-Alanine  (cytosol)
   Rhea 20249, 20250; KEGG R00401; MetaNetX MNXR95693

2. L-alanine transaminase (ALATA_L), EC 2.6.1.2
   2-Oxoglutarate + L-Alanine <=> L-Glutamate + Pyruvate  (cytosol)
   Genes: FOGANPOJ_00456 or FOGANPOJ_00872 or FOGANPOJ_01705
   Rhea 19453, 19454; KEGG R00258; MetaNetX MNXR95698

3. Aspartate transaminase (ASPTA), EC 2.6.1.1
   2-Oxoglutarate + L-Aspartate <=> L-Glutamate + Oxaloacetate  (cytosol)
   Genes: FOGANPOJ_00270
   Rhea 21824, 21825; KEGG R00355; MetaNetX MNXR96079

4. E L-alanine-alpha-keto acid aminotransferase (ASPTA6), EC 2.6.1.12
   L-Alanine + Oxaloacetate <=> L-Aspartate + Pyruvate  (cytosol)
   KEGG R00400; MetaNetX MNXR96100

5. L-aspartase (ASPT), EC 4.3.1.1
   L-Aspartate => Fumarate + Ammonium  (cytosol)
   Genes: FOGANPOJ_01274
   Rhea 16601, 16602; KEGG R00490; MetaNetX MNXR96099

6. Asparagine synthetase (ASNS2), EC 6.3.1.1, 6.3.5.4
   L-Aspartate + ATP + Ammonium => AMP + L-Asparagine + H+ + Diphosphate  (cytosol)
   Rhea 11372, 11373; KEGG R00483; MetaNetX MNXR96060

7. L-asparaginase (ASNN), EC 3.5.1.1, 3.5.1.38, 3.5.5.4
   L-Asparagine + H2O => L-Aspartate + Ammonium  (cytosol)
   Genes: FOGANPOJ_01222
   Rhea 21016, 21017; KEGG R00485; MetaNetX MNXR96056